bin53.mdl (vicru93/Community-scale-metabolic-modelling-in-AD): Nicotinate and nicotinamide metabolism
Organism: an organism or community that the file does not name
15 reactions and 24 genes.
The model file names no subsystems; reactions are grouped by the subsystem or pathway that their identifiers have in BiGG, VMH, KEGG or MetaCyc, so a group may be only a fragment of its pathway.

1. Nicotinamide ribonucleotide phosphohydrolase, EC 3.1.3.5
   H2O + Nicotinamide ribonucleotide → Phosphate + N-Ribosylnicotinamide  (cytosol)
   Genes: (bin53.fa_assembly.RAST.CDS.1841_mRNA and bin53.fa_assembly.RAST.CDS.1840 and bin53.fa_assembly.RAST.CDS.1841 and bin53.fa_assembly.RAST.CDS.1840_mRNA) or (bin53.fa_assembly.RAST.CDS.52_mRNA and bin53.fa_assembly.RAST.CDS.52)

2. N-Ribosylnicotinamide:orthophosphate ribosyltransferase, EC 2.4.2.1
   Phosphate + N-Ribosylnicotinamide ⇌ H+ + Nicotinamide + Ribose 1-phosphate  (cytosol)
   Genes: bin53.fa_assembly.RAST.CDS.225 and bin53.fa_assembly.RAST.CDS.225_mRNA

3. Nicotinamide amidohydrolase, EC 3.5.1.19, 3.5.1.4
   H2O + Nicotinamide → NH3 + Niacin  (cytosol)
   Genes: bin53.fa_assembly.RAST.CDS.1411 and bin53.fa_assembly.RAST.CDS.1411_mRNA

4. nicotinic acid mononucleotide pyrophosphorylase, EC 2.4.2.11, 6.3.4.21
   H2O + ATP + PRPP + Niacin → ADP + Phosphate + PPi + H+ + Nicotinate ribonucleotide  (cytosol)
   Genes: bin53.fa_assembly.RAST.CDS.907 and bin53.fa_assembly.RAST.CDS.907_mRNA

5. Nicotinate D-ribonucleotide phosphohydrolase, EC 3.1.3.5
   H2O + Nicotinate ribonucleotide → Phosphate + Nicotinate D-ribonucleoside  (cytosol)
   Genes: (bin53.fa_assembly.RAST.CDS.1841_mRNA and bin53.fa_assembly.RAST.CDS.1840 and bin53.fa_assembly.RAST.CDS.1841 and bin53.fa_assembly.RAST.CDS.1840_mRNA) or (bin53.fa_assembly.RAST.CDS.52_mRNA and bin53.fa_assembly.RAST.CDS.52)

6. Nicotinate D-ribonucleoside:orthophosphate ribosyltransferase, EC 2.4.2.1
   Phosphate + Nicotinate D-ribonucleoside ⇌ H+ + Niacin + Ribose 1-phosphate  (cytosol)
   Genes: bin53.fa_assembly.RAST.CDS.225 and bin53.fa_assembly.RAST.CDS.225_mRNA

7. Nicotinate D-ribonucleotide:diphosphate phosphoribosyltransferase, EC 2.4.2.11
   PPi + Nicotinate ribonucleotide ⇌ PRPP + Niacin  (cytosol)
   Genes: bin53.fa_assembly.RAST.CDS.907 and bin53.fa_assembly.RAST.CDS.907_mRNA

8. Nicotinate-nucleotide:pyrophosphate phosphoribosyltransferase (carboxylating), EC 2.4.2.19
   H+ + PRPP + Quinolinate → CO2 + PPi + Nicotinate ribonucleotide  (cytosol)
   Genes: bin53.fa_assembly.RAST.CDS.187_mRNA and bin53.fa_assembly.RAST.CDS.187

9. Nicotinamide-D-ribonucleotide amidohydrolase, EC 3.5.1.42
   H2O + Nicotinamide ribonucleotide ⇌ NH3 + Nicotinate ribonucleotide  (cytosol)
   Genes: bin53.fa_assembly.RAST.CDS.818

10. ATP:nicotinamide-nucleotide adenylyltransferase, EC 2.7.7.1, 2.7.7.18
   ATP + Nicotinate ribonucleotide ⇌ PPi + Deamido-NAD  (cytosol)
   Genes: bin53.fa_assembly.RAST.CDS.2382_mRNA and bin53.fa_assembly.RAST.CDS.2382

11. Deamido-NAD+:L-glutamine amido-ligase (AMP-forming), EC 6.3.5.1
   H2O + ATP + L-Glutamine + Deamido-NAD → NAD + PPi + AMP + L-Glutamate + 2 H+  (cytosol)
   Genes: bin53.fa_assembly.RAST.CDS.2175

12. deamido-NAD+:ammonia ligase (AMP-forming), EC 6.3.1.5, 6.3.5.1
   ATP + NH3 + Deamido-NAD → NAD + PPi + AMP + 2 H+  (cytosol)
   Genes: bin53.fa_assembly.RAST.CDS.2175

13. ATP:nicotinamide-nucleotide adenylyltransferase, EC 2.7.7.1, 2.7.7.18
   ATP + Nicotinamide ribonucleotide → NAD + PPi  (cytosol)
   Genes: bin53.fa_assembly.RAST.CDS.2382_mRNA and bin53.fa_assembly.RAST.CDS.2382

14. ATP:NAD+ 2'-phosphotransferase, EC 2.7.1.23
   ATP + NAD ⇌ NADP + ADP + H+  (cytosol)
   Genes: bin53.fa_assembly.RAST.CDS.2063 and bin53.fa_assembly.RAST.CDS.2063_mRNA

15. L-aspartate:oxygen oxidoreductase, EC 1.4.3.16
   O2 + L-Aspartate → H2O2 + H+ + Iminoaspartate  (cytosol)
   Genes: bin53.fa_assembly.RAST.CDS.1429_mRNA and bin53.fa_assembly.RAST.CDS.1429 and bin53.fa_assembly.RAST.CDS.356_mRNA and bin53.fa_assembly.RAST.CDS.356

Genes: bin53.fa_assembly.RAST.CDS.1841_mRNA, bin53.fa_assembly.RAST.CDS.1840, bin53.fa_assembly.RAST.CDS.1841, bin53.fa_assembly.RAST.CDS.1840_mRNA, bin53.fa_assembly.RAST.CDS.52_mRNA, bin53.fa_assembly.RAST.CDS.52, bin53.fa_assembly.RAST.CDS.2175, bin53.fa_assembly.RAST.CDS.818, bin53.fa_assembly.RAST.CDS.187_mRNA, bin53.fa_assembly.RAST.CDS.187, bin53.fa_assembly.RAST.CDS.1411, bin53.fa_assembly.RAST.CDS.1411_mRNA, bin53.fa_assembly.RAST.CDS.2382_mRNA, bin53.fa_assembly.RAST.CDS.2382, bin53.fa_assembly.RAST.CDS.225, bin53.fa_assembly.RAST.CDS.225_mRNA, bin53.fa_assembly.RAST.CDS.907, bin53.fa_assembly.RAST.CDS.907_mRNA, bin53.fa_assembly.RAST.CDS.2063, bin53.fa_assembly.RAST.CDS.2063_mRNA, bin53.fa_assembly.RAST.CDS.1429_mRNA, bin53.fa_assembly.RAST.CDS.1429, bin53.fa_assembly.RAST.CDS.356_mRNA, bin53.fa_assembly.RAST.CDS.356